GCF_900114575.1 (pascalaldo/bigg_models_data): NAD Metabolism
Organism: an organism or community that the file does not name
3 reactions and 5 genes.
The model file names no subsystems; reactions are grouped by the subsystem or pathway that their identifiers have in BiGG, VMH, KEGG or MetaCyc, so a group may be only a fragment of its pathway.

reaction | equation | compartment | EC | gene rule | PMID
Deamino-NAD+ nucleotidohydrolase | Deamino-NAD+ + H2O => AMP + 2 H+ + Nicotinate D-ribonucleotide | cytosol | 3.6.1.22, 3.6.1.9 | CLOINNGCF_900114575_08880 | -
Nicotinate-mononucleotide adenylyltransferase | ATP + Deamino-NAD+ + L-Glutamine + H2O => AMP + L-Glutamate + H+ + Nicotinamide adenine dinucleotide + Diphosphate | cytosol | 6.3.5.1 | CLOINNGCF_900114575_19280 or CLOINNGCF_900114575_19520 | -
Purine nucleoside phosphorylase | Phosphate + N Ribosylnicotinamide <=> H+ + Nicotinamide + Alpha-D-Ribose 1-phosphate | cytosol | 2.4.2.1 | CLOINNGCF_900114575_00685 or CLOINNGCF_900114575_10240 | -

Genes: CLOINNGCF_900114575_08880, CLOINNGCF_900114575_19280, CLOINNGCF_900114575_19520, CLOINNGCF_900114575_00685, CLOINNGCF_900114575_10240